Cationic antimicrobial peptide (CAMP) resistance - Thalassospira sp. A40-3
KEGG pathway thai01503
Organism: Thalassospira sp. A40-3 (Prokaryotes > Bacteria > Alphaproteobacteria > Thalassospira)
Derived from the reference map by orthology, which does not show that the pathway is active here.
Only part of this genome's gene assignments is listed here.
Class: Human Diseases > Drug resistance: antimicrobial

Interactions and regulation (reference wiring, genes placed by orthology)
- lpxA activates KDO2-lipid A.

Genes
- lpxA (IT893_07940): acyl-ACP--UDP-N-acetylglucosamine O-acyltransferase [K00677; EC 2.3.1.129]
- IT893_06410: N-acetylmuramoyl-L-alanine amidase [K01448; EC 3.5.1.28]
- IT893_10750: phosphoethanolamine--lipid A transferase [K03760; EC 2.7.8.43]
- IT893_13975: DegQ family serine endoprotease [K04771; EC 3.4.21.107]
